Biosynthesis of 12-, 14- and 16-membered macrolides in Bacillus cereus K 5975c
Subsystem of AGORA2 Bacillus cereus K 5975c, a genome-scale metabolic model of Bacillus cereus K 5975c, version 2.01. It holds 3 reactions and 2 genes.

reaction | equation | compartment | EC | gene rule | PMID
S-Adenosyl-L-methionine: Avermectin B2b aglycone methyltransferase | Avermectin B2b aglycone + S-Adenosyl-L-methionine <=> S-Adenosyl-L-homocysteine + Avermectin A2b aglycone + H+ | cytosol | - | WP_000444387.1 or IGY_RS21530 | -
S-Adenosyl-L-methionine: Avermectin B1a aglycone methyltransferase | Avermectin B1a aglycone + S-Adenosyl-L-methionine <=> S-Adenosyl-L-homocysteine + Avermectin A1a aglycone + H+ | cytosol | - | IGY_RS21530 or WP_000444387.1 | -
S-Adenosyl-L-methionine:  Avermectin B1b aglycone methyltransferase | Avermectin B1b aglycone + S-Adenosyl-L-methionine <=> S-Adenosyl-L-homocysteine + Avermectin A1b aglycone + H+ | cytosol | - | WP_000444387.1 or IGY_RS21530 | -